Transport, Outer Membrane Porin in an organism or community that the file does not name
Subsystem of SRR9220310.asm1 (Gibbons-Lab/2021_microbiome_course_data), a genome-scale metabolic model of an organism or community that the file does not name. It holds 56 reactions and 4 genes.
The model file names no subsystems; reactions are grouped by the subsystem or pathway that their identifiers have in BiGG, VMH, KEGG or MetaCyc, so a group may be only a fragment of its pathway.

1. N-Acetyl-D-glucosamine transport via diffusion (extracellular to periplasm) (ACGAtex)
   N-Acetyl-D-glucosamine [extracellular space] <=> N-Acetyl-D-glucosamine [periplasm]
   MetaNetX MNXR95252

2. Adenine transport via diffusion (extracellular to periplasm) (ADEtex)
   Adenine [extracellular space] <=> Adenine [periplasm]
   MetaNetX MNXR95445

3. AEP transport via diffusion extracellular to periplasm (AEPtex)
   2-Aminoethylphosphonate [extracellular space] <=> 2-Aminoethylphosphonate [periplasm]
   MetaNetX MNXR95499

4. L-alanine transport via diffusion (extracellular to periplasm) (ALAtex)
   L-Alanine [extracellular space] <=> L-Alanine [periplasm]
   MetaNetX MNXR95706

5. Allose transport via diffusion (extracellular to periplasm) (ALLtex)
   D-Allose [extracellular space] <=> D-Allose [periplasm]
   MetaNetX MNXR95776

6. GlcNAc-anhMurNAc transport via diffusion (extracellular to periplasm) (ANHGMtex)
   N-Acetyl-D-glucosamine(anhydrous)N-Acetylmuramic acid [extracellular space] <=> N-Acetyl-D-glucosamine(anhydrous)N-Acetylmuramic acid [periplasm]
   MetaNetX MNXR95839

7. Arbutin transport via diffusion (extracellular to periplasm) (ARBTtex)
   Arbutin [extracellular space] => Arbutin [periplasm]
   Rhea 35023, 35024; MetaNetX MNXR95933

8. L-arabinose transport via diffusion (extracellular to periplasm) (ARBtex)
   L-Arabinose [extracellular space] <=> L-Arabinose [periplasm]
   MetaNetX MNXR95913

9. L-arginine transport via diffusion (extracellular to periplasm) (ARGtex)
   L-Arginine [extracellular space] <=> L-Arginine [periplasm]
   Rhea 32143, 32144; MetaNetX MNXR95951

10. L-asparagine transport via diffusion (extracellular to periplasm) (ASNtex)
   L-Asparagine [extracellular space] <=> L-Asparagine [periplasm]
   MetaNetX MNXR96069

11. Calcium (Ca+2) transport via diffusion (extracellular to periplasm) (CA2tex), EC 3.6.3.8
   Calcium [extracellular space] <=> Calcium [periplasm]
   Rhea 29671, 29672; MetaNetX MNXR96436

12. Cadmium (Cd+2) transport via diffusion (extracellular to periplasm) (CD2tex)
   Cadmium [extracellular space] <=> Cadmium [periplasm]
   Rhea 28707, 28708; MetaNetX MNXR96499

13. Choline transport via diffusion (extracellular to periplasm) (CHLtex)
   Choline [extracellular space] <=> Choline [periplasm]
   Rhea 32751, 32752; MetaNetX MNXR96693

14. Chitobiose transport via diffusion (extracellular to periplasm) (CHTBStex)
   N,N'-diacetylchitobiose [extracellular space] <=> N,N'-diacetylchitobiose [periplasm]
   MetaNetX MNXR138171

15. Cellobiose transport transport via diffusion extracellular to periplasm (CLBtex)
   Cellobiose [extracellular space] <=> Cellobiose [periplasm]
   MetaNetX MNXR96760

16. Chloride (Cl-1) transport via diffusion (extracellular to periplasm) (CLtex)
   Chloride [extracellular space] <=> Chloride [periplasm]
   Rhea 29823, 29824; MetaNetX MNXR96797

17. CO2 transport via diffusion (extracellular to periplasm) (CO2tex)
   CO2 [extracellular space] <=> CO2 [periplasm]
   Genes: none (spontaneous)
   MetaNetX MNXR96810

18. Decanoate transport via diffusion (extracellular to periplasm) (DCAtex)
   Decanoate (n-C10:0) [extracellular space] <=> Decanoate (n-C10:0) [periplasm]
   MetaNetX MNXR97181

19. Iron (II) transport via diffusion (extracellular to periplasm) (FE2tex)
   Fe2+ [extracellular space] <=> Fe2+ [periplasm]
   Genes: k141_40_16
   Rhea 28486, 28487; MetaNetX MNXR99505

20. D-fructose transport via diffusion (extracellular to periplasm) (FRUtex)
   D-Fructose [extracellular space] <=> D-Fructose [periplasm]
   MetaNetX MNXR99663

21. L-glutamine transport via diffusion (extracellular to periplasm) (GLNtex)
   L-Glutamine [extracellular space] <=> L-Glutamine [periplasm]
   MetaNetX MNXR100259

22. Glycine betaine transport via diffusion (extracellular to periplasm) (GLYBtex)
   Glycine betaine [extracellular space] <=> Glycine betaine [periplasm]
   Rhea 28943, 28944; MetaNetX MNXR100317

23. Glycerol-3-phosphate transport via diffusion (extracellular to periplasm) (GLYC3Ptex)
   Glycerol 3-phosphate [extracellular space] <=> Glycerol 3-phosphate [periplasm]
   Rhea 34967, 34968; MetaNetX MNXR100308

24. Glycine transport via diffusion (extracellular to periplasm) (GLYtex)
   Glycine [extracellular space] <=> Glycine [periplasm]
   MetaNetX MNXR100371

25. Hydrogen peroxide transport via diffusion (external) (H2O2tex)
   Hydrogen peroxide [extracellular space] <=> Hydrogen peroxide [periplasm]
   Genes: none (spontaneous)
   MetaNetX MNXR98640

26. H2O transport via diffusion (extracellular to periplasm) (H2Otex)
   H2O [extracellular space] <=> H2O [periplasm]
   Genes: none (spontaneous)
   Rhea 29667, 29668; MetaNetX MNXR98641

27. Hydrogen transport via diffusion (extracellular to periplasm) (H2tex)
   Hydrogen [extracellular space] <=> Hydrogen [periplasm]
   Genes: k141_22_80 and k141_22_81 and k141_22_84
   MetaNetX MNXR100495

28. Hexanoate transport via diffusion (extracellular to periplasm) (HXAtex)
   Hexanoate (n-C6:0) [extracellular space] <=> Hexanoate (n-C6:0) [periplasm]
   MetaNetX MNXR100750

29. L-isoleucine transport via diffusion (extracellular to periplasm) (ILEtex)
   L-Isoleucine [extracellular space] <=> L-Isoleucine [periplasm]
   MetaNetX MNXR100824

30. Indole transport via diffusion (extracellular to periplasm) (INDOLEtex)
   Indole [extracellular space] <=> Indole [periplasm]
   MetaNetX MNXR100836

31. Lactose transport via diffusion (extracellular to periplasm) (LCTStex)
   Lactose [extracellular space] <=> Lactose [periplasm]
   MetaNetX MNXR101027

32. L-leucine transport via diffusion (extracellular to periplasm) (LEUtex)
   L-Leucine [extracellular space] <=> L-Leucine [periplasm]
   MetaNetX MNXR101057

33. L-lysine transport via diffusion (extracellular to periplasm) (LYStex)
   L-Lysine [extracellular space] <=> L-Lysine [periplasm]
   MetaNetX MNXR101269

34. Methanol transport via diffusion (extracellular to periplasm) (MEOHtex)
   Methanol [extracellular space] <=> Methanol [periplasm]
   Genes: none (spontaneous)
   Rhea 34871, 34872; MetaNetX MNXR101464

35. L-methionine transport via diffusion (extracellular to periplasm) (METtex)
   L-Methionine [extracellular space] <=> L-Methionine [periplasm]
   MetaNetX MNXR101493

36. Magnesium (Mg+2) transport via diffusion (extracellular to periplasm) (MG2tex)
   Magnesium [extracellular space] <=> Magnesium [periplasm]
   Rhea 29827, 29828; MetaNetX MNXR101507

37. Nitrious oxide transport via diffusion (extracellular to periplasm) (N2Otex)
   Nitrous oxide [extracellular space] <=> Nitrous oxide [periplasm]
   MetaNetX MNXR101797

38. Ammonia transport via diffusion (extracellular to periplasm) (NH4tex)
   Ammonium [extracellular space] <=> Ammonium [periplasm]
   Genes: none (spontaneous)
   Rhea 28747, 28748; MetaNetX MNXR101950

39. Nickel transport via diffusion (extracellular to periplasm) (NI2tex)
   Nickel [extracellular space] <=> Nickel [periplasm]
   Rhea 29831, 29832; MetaNetX MNXR101958

40. Nitrate transport via diffusion (extracellular to periplasm) (NO3tex)
   Nitrate [extracellular space] <=> Nitrate [periplasm]
   Rhea 34923, 34924; MetaNetX MNXR101992

41. Oxygen transport via diffusion (extracellular to periplasm) (O2tex)
   O2 [extracellular space] <=> O2 [periplasm]
   Genes: none (spontaneous)
   MetaNetX MNXR102090

42. Octanoate transport via diffusion (extracellular to periplasm) (OCTAtex)
   Octanoate (n-C8:0) [extracellular space] <=> Octanoate (n-C8:0) [periplasm]
   Rhea 29759, 29760; MetaNetX MNXR99126

43. Ornithine transport via diffusion (extracellular to periplasm) (ORNtex)
   Ornithine [extracellular space] <=> Ornithine [periplasm]
   MetaNetX MNXR102223

44. Phenethylacetaldehyde transport via diffusion (extracellular to periplasm) (PACALDtex)
   Phenylacetaldehyde [extracellular space] <=> Phenylacetaldehyde [periplasm]
   MetaNetX MNXR102312

45. Phenethylamine transport via diffusion (extracellular to periplasm) (PEAMNtex)
   Phenethylamine [extracellular space] <=> Phenethylamine [periplasm]
   Rhea 29743, 29744; MetaNetX MNXR102462

46. Propionate transport via diffusion (PPAtex)
   Propionate (n-C3:0) [extracellular space] <=> Propionate (n-C3:0) [periplasm]
   MetaNetX MNXR103094

47. L-proline transport via diffusion (extracellular to periplasm) (PROtex)
   L-Proline [extracellular space] <=> L-Proline [periplasm]
   MetaNetX MNXR103213

48. Putrescine transport via diffusion (extracellular to periplasm) (PTRCtex)
   Putrescine [extracellular space] <=> Putrescine [periplasm]
   MetaNetX MNXR103339

49. Ribose transport via diffusion (extracellular to periplasm) (RIBtex)
   D-Ribose [extracellular space] <=> D-Ribose [periplasm]
   MetaNetX MNXR104036

50. L-serine transport via diffusion (extracellular to periplasm) (SERtex)
   L-Serine [extracellular space] <=> L-Serine [periplasm]
   Rhea 35031, 35032; MetaNetX MNXR104354

51. Sulfite transport via diffusion (extracellular to periplasm) (SO3tex)
   Sulfite [extracellular space] <=> Sulfite [periplasm]
   MetaNetX MNXR104460

52. Spermidine transport via diffusion (extracellular to periplasm) (SPMDtex)
   Spermidine [extracellular space] <=> Spermidine [periplasm]
   Rhea 35039, 35040; MetaNetX MNXR104495

53. Tetrathionate transport via diffusion extracellular to periplasm (TETtex)
   Tetrathionate [extracellular space] <=> Tetrathionate [periplasm]
   MetaNetX MNXR104796

54. L-threonine transport via diffusion (extracellular to periplasm) (THRtex)
   L-Threonine [extracellular space] <=> L-Threonine [periplasm]
   Rhea 35019, 35020; MetaNetX MNXR104852

55. UDP-D-glucuronate transport via diffusion (extracellular to periplasm) (UDPGLCURtex)
   UDP-D-glucuronate [extracellular space] <=> UDP-D-glucuronate [periplasm]
   MetaNetX MNXR105066

56. L-valine transport via diffusion (extracellular to periplasm) (VALtex)
   L-Valine [extracellular space] <=> L-Valine [periplasm]
   Rhea 29703, 29704; MetaNetX MNXR105190